GCA_010120595.1 (dienerlab/2026_strain_course): 2,4,5-trichlorophenoxyacetate degradation
Organism: an organism or community that the file does not name
3 reactions and 1 gene.

reaction | equation | compartment | EC | gene rule | PMID
3-oxoadipate:NAD+ oxidoreductase | H+ + NADH + Maleylacetate => NAD + 3-Oxoadipate | cytosol | 1.3.1.32 | CP038020_1_1807 | -
3-oxoadipate:NADP+ oxidoreductase | H+ + NADPH + Maleylacetate => NADP + 3-Oxoadipate | cytosol | 1.3.1.32 | CP038020_1_1807 | -
maleylacetate reductase | H+ + NADH + 5-Methylmaleylacetate => NAD + 2-Methyl-3-oxoadipate | cytosol | 1.3.1.32 | CP038020_1_1807 | -